Path2Models BMID000000141478: beta-Alanine metabolism
Organism: Acinetobacter baumannii (strain ATCC 17978 / NCDC KC 755)
11 reactions and 15 genes.
The model assigns no subsystems; reactions are grouped by the KEGG pathway of their KEGG reaction, so a group may be only a fragment of its pathway. Arrows are two-way because the pipeline did not curate directions.

1. 4-aminobutanal:NAD+ 1-oxidoreductase, EC 1.2.1.-, 1.2.1.19, 1.2.1.3
   H2O + 4-ammoniobutanal + NAD(+) <=> 2 H(+) + NADH(2-) + 4-aminobutanoate  (intracellular)
   Genes: A1S_2102

2. 3-Oxopropanoate:NAD+ oxidoreductase (decarboxylating, CoA-acetylating), EC 1.2.1.-, 1.2.1.18, 1.2.1.27
   CoA + 3-oxopropanoate + NAD(+) <=> NADH(2-) + CO(2) + acetyl-CoA(4-)  (intracellular)
   Genes: A1S_2232 or MetaCyc_GI0Q_2220_MONOMER

3. 3-Oxopropanoate:NADP+ oxidoreductase (decarboxylating, CoA-acetylating), EC 1.2.1.-, 1.2.1.18
   CO(2) + acetyl-CoA(4-) + NADPH <=> CoA + 3-oxopropanoate + NADP(+)  (intracellular)
   Genes: A1S_2232

4. L-Alanine:3-oxopropanoate aminotransferase, EC 2.6.1.18
   3-oxopropanoate + L-alanine zwitterion <=> beta-alanine zwitterion + pyruvate  (intracellular)
   Genes: A1S_2233 or A1S_3281

5. beta-alanine:2-oxoglutarate aminotransferase, EC 2.6.1.19, 2.6.1.55
   3-oxopropanoate + L-glutamate <=> beta-alanine zwitterion + 2-oxoglutarate  (intracellular)
   Genes: A1S_3281 or A1S_2233 or MetaCyc_GI0Q_3274_MONOMER

6. (R)-Pantoate:beta-alanine ligase (AMP-forming), EC 6.3.2.1
   H(+) + diphosphate(3-) + AMP + (R)-pantothenate <=> beta-alanine zwitterion + ATP + (R)-pantoate  (intracellular)
   Genes: A1S_0587 or MetaCyc_GI0Q_573_MONOMER

7. L-aspartate 1-carboxy-lyase (beta-alanine-forming), EC 4.1.1.11, 4.1.1.15
   H(+) + L-aspartate(1-) <=> CO(2) + beta-alanine zwitterion  (intracellular)
   Genes: A1S_0825 or MetaCyc_GI0Q_814_MONOMER

8. 3-aminopropanal:NAD+ oxidoreductase, EC 1.2.1.-, 1.2.1.19, 1.2.1.3, 1.2.1.5, 1.2.1.8
   H2O + 3-ammoniopropanal + NAD(+) <=> 2 H(+) + NADH(2-) + beta-alanine zwitterion  (intracellular)
   Genes: A1S_2102

9. Propanoyl-CoA:(acceptor) 2,3-oxidoreductase, EC 1.3.8.7, 1.3.99.3
   H(+) + propionyl-CoA(4-) + FAD <=> H(+) + FADH2 + acryloyl-CoA(4-)  (intracellular)
   Genes: A1S_1642 or A1S_3012

10. 3-Hydroxypropionyl-CoA hydro-lyase, EC 4.2.1.116, 4.2.1.17
   H2O + acryloyl-CoA(4-) <=> 3-hydroxypropanoyl-CoA(4-)  (intracellular)
   Genes: A1S_0106 or A1S_2854

11. primary-amine oxidase, EC 1.4.3.21, 1.4.3.22, 1.4.3.6
   H2O + propane-1,3-diamine + dioxygen <=> NH4(+) + hydrogen peroxide + 3-ammoniopropanal  (intracellular)
   Genes: A1S_1854